Lysine biosynthesis in Candidatus Arthromitus sp. SFB-rat-Yit
Subsystem of Path2Models BMID000000140526, a genome-scale metabolic model of Candidatus Arthromitus sp. SFB-rat-Yit. It holds 12 reactions and 19 genes.
The model assigns no subsystems; reactions are grouped by the KEGG pathway of their KEGG reaction, so a group may be only a fragment of its pathway. Arrows are two-way because the pipeline did not curate directions.

1. ATP:L-aspartate 4-phosphotransferase, EC 2.7.2.4
   ATP + L-aspartate(1-) <-> 4-phosphonato-L-aspartic acid(2-) + ADP  (intracellular)
   Genes: RATSFB_0093 or RATSFB_0621 or MetaCyc_GJV4_107_MONOMER or MetaCyc_GJV4_658_MONOMER
   KEGG R00480

2. L-Aspartate-4-semialdehyde:NADP+ oxidoreductase (phosphorylating), EC 1.2.1.11
   H(+) + 4-phosphonato-L-aspartic acid(2-) + NADPH <-> L-aspartate 4-semialdehyde + NADP(+) + phosphate  (intracellular)
   Genes: RATSFB_0398 or MetaCyc_GJV4_435_MONOMER
   KEGG R02291

3. L-aspartate-4-semialdehyde hydro-lyase [adding pyruvate and cyclizing; (2S,4S)-4-hydroxy-2,3,4,5-tetrahydrodipicolinate-forming], EC 4.3.3.-, 4.3.3.7
   pyruvate + L-aspartate 4-semialdehyde <-> H(+) + H2O + (4S)-4-hydroxy-2,3,4,5-tetrahydro-(2S)-dipicolinate  (intracellular)
   Genes: RATSFB_0397 or MetaCyc_GJV4_434_MONOMER
   KEGG R10147

4. L-homoserine:NADP+ oxidoreductase, EC 1.1.1.3
   H(+) + L-aspartate 4-semialdehyde + NADPH <-> L-homoserine zwitterion + NADP(+)  (intracellular)
   Genes: MetaCyc_GJV4_107_MONOMER
   KEGG R01775

5. 2,3,4,5-Tetrahydrodipicolinate:NADP+ oxidoreductase, EC 1.3.1.26
   H(+) + NADPH + (S)-2,3-dihydrodipicolinate <-> (S)-2,3,4,5-tetrahydrodipicolinate(2-) + NADP(+)  (intracellular)
   Genes: RATSFB_0396
   KEGG R04199

6. 2,3,4,5-Tetrahydrodipicolinate:NAD+ oxidoreductase, EC 1.3.1.26
   H(+) + NADH(2-) + (S)-2,3-dihydrodipicolinate <-> (S)-2,3,4,5-tetrahydrodipicolinate(2-) + NAD(+)  (intracellular)
   Genes: RATSFB_0396
   KEGG R04198

7. Succinyl-CoA:2,3,4,5-tetrahydropyridine-2,6-dicarboxylate N-succinyltransferase, EC 2.3.1.117
   H2O + (S)-2,3,4,5-tetrahydrodipicolinate(2-) + succinyl-CoA(5-) <-> CoA + L-2-succinylamino-6-oxoheptanedioate(3-)  (intracellular)
   Genes: RATSFB_0900
   KEGG R04365

8. R04336, EC 3.5.99.-
   H(+) + H2O + (S)-2,3,4,5-tetrahydrodipicolinate(2-) <-> (S)-2-amino-6-oxopimelate  (intracellular)
   KEGG R04336

9. UDP-N-acetylmuramoyl-L-alanyl-D-glutamyl-meso-2,6-diaminoheptanedioate:D-alanyl-D-alanine ligase(ADP-forming), EC 6.3.2.10, 6.3.2.15
   H(+) + UDP-N-acetylmuramoyl-L-alanyl-D-glutamyl-6-carboxy-L-lysyl-D-alanyl-D-alanine + ADP + phosphate <-> UDP-N-acetylmuramoyl-L-alanyl-D-gamma-glutamyl-meso-2,6-diaminoheptanedioate(4-) + ATP + D-alanyl-D-alanine  (intracellular)
   Genes: RATSFB_0758 or MetaCyc_GJV4_798_MONOMER
   KEGG R04617

10. UDP-N-acetylmuramoyl-L-alanyl-D-glutamate:(L)-meso-2,6-diaminoheptanedioate gamma-ligase (ADP-forming), EC 6.3.2.13
   H(+) + UDP-N-acetylmuramoyl-L-alanyl-D-gamma-glutamyl-meso-2,6-diaminoheptanedioate(4-) + ADP + phosphate <-> ATP + meso-2,6-diaminopimelic acid dizwitterion + UDP-N-acetylmuramoyl-L-alanyl-D-glutamate(4-)  (intracellular)
   Genes: RATSFB_0759 or MetaCyc_GJV4_799_MONOMER or MetaCyc_GJV4_1110_MONOMER
   KEGG R02788

11. LL-2,6-Diaminoheptanedioate 2-epimerase, EC 5.1.1.7
   (2S,6S)-2,6-diaminopimelic acid dizwitterion <-> meso-2,6-diaminopimelic acid dizwitterion  (intracellular)
   Genes: RATSFB_0160 or MetaCyc_GJV4_177_MONOMER
   KEGG R02735

12. meso-2,6-diaminoheptanedioate carboxy-lyase (L-lysine-forming), EC 4.1.1.20
   H(+) + meso-2,6-diaminopimelic acid dizwitterion <-> CO(2) + L-lysinium(1+)  (intracellular)
   Genes: RATSFB_0094 or MetaCyc_GJV4_108_MONOMER
   KEGG R00451